Pathway: Glycolysis / Gluconeogenesis - Mycobacterium canettii CIPT 140070008
KEGG pathway mcv00010
Organism: Mycobacterium canettii CIPT 140070008 (Prokaryotes > Bacteria > Actinomycetota > Mycobacterium)
Genes are placed on KEGG's reference pathway by orthology. The organism may not use every step.
Class: Metabolism > Carbohydrate metabolism

Glycolysis is the process of converting glucose into pyruvate and generating small amounts of ATP (energy) and NADH (reducing power). It is a central pathway that produces important precursor metabolites: six-carbon compounds of glucose-6P and fructose-6P and three-carbon compounds of glycerone-P, glyceraldehyde-3P, glycerate-3P, phosphoenolpyruvate, and pyruvate. Acetyl-CoA, another important precursor metabolite, is produced by oxidative decarboxylation of pyruvate. When the enzyme genes of this pathway are examined in completely sequenced genomes, the reaction steps of three-carbon compounds from glycerone-P to pyruvate form a conserved core module, which is found in almost all organisms and which sometimes contains operon structures in bacterial genomes. Gluconeogenesis is a synthesis pathway of glucose from noncarbohydrate precursors. It is essentially a reversal of glycolysis with minor variations of alternative paths.

Glycolysis (Embden-Meyerhof pathway), glucose => pyruvate (module M00001, complete in this genome)
(1) alpha-D-Glucose => alpha-D-Glucose 6-phosphate. ATP + alpha-D-Glucose <=> ADP + alpha-D-Glucose 6-phosphate (R01786, EC 2.7.1.2). Catalysed by glucokinase: BN43_20074. Alternatively: Polyphosphate + alpha-D-Glucose <=> Polyphosphate + alpha-D-Glucose 6-phosphate (R02189, EC 2.7.1.63). Catalysed by polyphosphate glucokinase: ppgK (BN43_40376).
(2) alpha-D-Glucose 6-phosphate <=> D-Fructose 6-phosphate (R13199, EC 5.3.1.9). Catalysed by glucose-6-phosphate isomerase: pgi (BN43_20421).
(3) D-Fructose 6-phosphate => D-Fructose 1,6-bisphosphate. ATP + D-Fructose 6-phosphate <=> ADP + D-Fructose 1,6-bisphosphate (R00756, EC 2.7.1.11). Catalysed by 6-phosphofructokinase 2: pfkB (BN43_31214); ATP-dependent phosphofructokinase / diphosphate-dependent phosphofructokinase: pfkA (BN43_40724).
(4) D-Fructose 1,6-bisphosphate <=> Glycerone phosphate + D-Glyceraldehyde 3-phosphate (R01068, EC 4.1.2.13). Catalysed by fructose-bisphosphate aldolase, class II: fba (BN43_10396).
(5) Glycerone phosphate <=> D-Glyceraldehyde 3-phosphate. D-Glyceraldehyde 3-phosphate <=> Glycerone phosphate (R01015, EC 5.3.1.1). Catalysed by triosephosphate isomerase (TIM): tpi (BN43_30545).
(6) D-Glyceraldehyde 3-phosphate <=> 3-Phospho-D-glyceroyl phosphate. D-Glyceraldehyde 3-phosphate + Orthophosphate + NAD+ <=> 3-Phospho-D-glyceroyl phosphate + NADH + H+ (R01061, EC 1.2.1.12). Catalysed by glyceraldehyde 3-phosphate dehydrogenase (phosphorylating): gap (BN43_30543).
(7) 3-Phospho-D-glyceroyl phosphate <=> 3-Phospho-D-glycerate. ATP + 3-Phospho-D-glycerate <=> ADP + 3-Phospho-D-glyceroyl phosphate (R01512, EC 2.7.2.3). Catalysed by phosphoglycerate kinase: pgk (BN43_30544).
(8) 3-Phospho-D-glycerate <=> 2-Phospho-D-glycerate. 2-Phospho-D-glycerate <=> 3-Phospho-D-glycerate (R01518, EC 5.4.2.11). Catalysed by 2,3-bisphosphoglycerate-dependent phosphoglycerate mutase: gpm (BN43_10531).
(9) 2-Phospho-D-glycerate <=> Phosphoenolpyruvate. 2-Phospho-D-glycerate <=> Phosphoenolpyruvate + H2O (R00658, EC 4.2.1.11). Catalysed by enolase 1/2/3: eno (BN43_30051).
(10) Phosphoenolpyruvate => Pyruvate. ATP + Pyruvate <=> ADP + Phosphoenolpyruvate (R00200, EC 2.7.1.40). Catalysed by pyruvate kinase: pykA (BN43_30733).

Gluconeogenesis, oxaloacetate => fructose-6P (module M00003, complete in this genome)
(1) Oxaloacetate => Phosphoenolpyruvate. GTP + Oxaloacetate <=> GDP + Phosphoenolpyruvate + CO2 (R00431, EC 4.1.1.32). Catalysed by phosphoenolpyruvate carboxykinase (GTP): BN43_10239. Alternatively: ITP + Oxaloacetate <=> IDP + Phosphoenolpyruvate + CO2 (R00726, EC 4.1.1.32). Catalysed by phosphoenolpyruvate carboxykinase (GTP): BN43_10239.
(2) Phosphoenolpyruvate <=> 2-Phospho-D-glycerate. Reaction R00658 (eno), as in step 9 of module M00001.
(3) 2-Phospho-D-glycerate <=> 3-Phospho-D-glycerate. Reaction R01518 (gpm), as in step 8 of module M00001.
(4) 3-Phospho-D-glycerate <=> 3-Phospho-D-glyceroyl phosphate. Reaction R01512 (pgk), as in step 7 of module M00001.
(5) 3-Phospho-D-glyceroyl phosphate <=> D-Glyceraldehyde 3-phosphate. Reaction R01061 (gap), as in step 6 of module M00001.
(6) D-Glyceraldehyde 3-phosphate <=> Glycerone phosphate. Reaction R01015 (tpi), as in step 5 of module M00001.
(7) Glycerone phosphate + D-Glyceraldehyde 3-phosphate <=> D-Fructose 1,6-bisphosphate. Reaction R01068 (fba), as in step 4 of module M00001.
(8) D-Fructose 1,6-bisphosphate => D-Fructose 6-phosphate. D-Fructose 1,6-bisphosphate + H2O <=> D-Fructose 6-phosphate + Orthophosphate (R00762, EC 3.1.3.11). Catalysed by fructose-1,6-bisphosphatase II: BN43_30155; fructose-bisphosphatase: gpm (BN43_60219).

Pyruvate oxidation, pyruvate => acetyl-CoA (module M00307, complete in this genome)
(1) Pyruvate + Thiamin diphosphate => 2-(alpha-Hydroxyethyl)thiamine diphosphate. Pyruvate + Thiamin diphosphate <=> 2-(alpha-Hydroxyethyl)thiamine diphosphate + CO2 (R00014, EC 1.2.4.1). Catalysed by pyruvate dehydrogenase E1 component: aceE (BN43_31484).
(2) 2-(alpha-Hydroxyethyl)thiamine diphosphate + Enzyme N6-(lipoyl)lysine <=> [Dihydrolipoyllysine-residue acetyltransferase] S-acetyldihydrolipoyllysine + Thiamin diphosphate (R03270, EC 1.2.4.1). Catalysed by pyruvate dehydrogenase E1 component: aceE.
(3) [Dihydrolipoyllysine-residue acetyltransferase] S-acetyldihydrolipoyllysine <=> Acetyl-CoA + Enzyme N6-(dihydrolipoyl)lysine. Acetyl-CoA + Enzyme N6-(dihydrolipoyl)lysine <=> CoA + [Dihydrolipoyllysine-residue acetyltransferase] S-acetyldihydrolipoyllysine (R02569, EC 2.3.1.12). Catalysed by pyruvate dehydrogenase E2 component (dihydrolipoyllysine-residue acetyltransferase): dlaT (BN43_31450).
* Alternative to steps 1-3: Pyruvate => Acetyl-CoA. Pyruvate + CoA + NAD+ <=> Acetyl-CoA + CO2 + NADH + H+ (R00209, EC 1.2.1.104). Catalysed by pyruvate dehydrogenase E1 component: aceE; dihydrolipoyl dehydrogenase: lpd (BN43_10501); pyruvate dehydrogenase E2 component (dihydrolipoyllysine-residue acetyltransferase): dlaT. Alternatively: 2 Reduced ferredoxin + Acetyl-CoA + CO2 + 2 H+ <=> 2 Oxidized ferredoxin + Pyruvate + CoA (R01196, EC 1.2.7.11). Catalysed by 2-oxoglutarate/2-oxoacid ferredoxin oxidoreductase subunit alpha: BN43_40116; 2-oxoglutarate/2-oxoacid ferredoxin oxidoreductase subunit beta: BN43_40115.
(4) Enzyme N6-(dihydrolipoyl)lysine <=> Enzyme N6-(lipoyl)lysine. Enzyme N6-(dihydrolipoyl)lysine + NAD+ <=> Enzyme N6-(lipoyl)lysine + NADH + H+ (R07618, EC 1.8.1.4). Catalysed by dihydrolipoyl dehydrogenase: lpd.

Further reactions
* beta-D-Glucose => beta-D-Glucose 6-phosphate. ATP + beta-D-Glucose <=> ADP + beta-D-Glucose 6-phosphate (R01600, EC 2.7.1.2). Catalysed by glucokinase: BN43_20074.
* beta-D-Glucose => beta-D-Glucose 6-phosphate. Polyphosphate + beta-D-Glucose <=> Polyphosphate + beta-D-Glucose 6-phosphate (R02187, EC 2.7.1.63). Catalysed by polyphosphate glucokinase: ppgK.
* alpha-D-Glucose 6-phosphate <=> beta-D-Glucose 6-phosphate (R02739, EC 5.3.1.9). Catalysed by glucose-6-phosphate isomerase: pgi.
* alpha-D-Glucose 6-phosphate <=> beta-D-Fructose 6-phosphate (R02740, EC 5.3.1.9). Catalysed by glucose-6-phosphate isomerase: pgi.
* D-Fructose 6-phosphate <=> D-Fructose 1,6-bisphosphate. Diphosphate + D-Fructose 6-phosphate <=> Orthophosphate + D-Fructose 1,6-bisphosphate (R00764, EC 2.7.1.90). Catalysed by ATP-dependent phosphofructokinase / diphosphate-dependent phosphofructokinase: pfkA.
* Pyruvate <=> Phosphoenolpyruvate. ATP + Pyruvate + Orthophosphate <=> AMP + Phosphoenolpyruvate + Diphosphate (R00206, EC 2.7.9.1). Catalysed by pyruvate, orthophosphate dikinase: ppdK (BN43_30188).
* Acetate => Acetyl-CoA. ATP + Acetate + CoA <=> AMP + Diphosphate + Acetyl-CoA (R00235, EC 6.2.1.1). Catalysed by acetyl-CoA synthetase: acs (BN43_90172).
* Acetaldehyde <=> Acetate. Acetaldehyde + NAD+ + H2O <=> Acetate + NADH + H+ (R00710, EC 1.2.1.3). Catalysed by aldehyde dehydrogenase (NAD+): BN43_10169, BN43_10251, aldA (BN43_20204).
* Acetaldehyde <=> Acetate. Acetaldehyde + NADP+ + H2O <=> Acetate + NADPH + H+ (R00711, EC 1.2.1.-). Catalysed by aldehyde dehydrogenase: BN43_10497.
* Ethanol <=> Acetaldehyde. Ethanol + NADP+ <=> Acetaldehyde + NADPH + H+ (R00746, EC 1.1.1.2). Catalysed by alcohol dehydrogenase (NADP+): adhC (BN43_60027).
* Ethanol <=> Acetaldehyde. Ethanol + NAD+ <=> Acetaldehyde + NADH + H+ (R00754, EC 1.1.1.1). Catalysed by S-(hydroxymethyl)glutathione dehydrogenase / alcohol dehydrogenase: adhB (BN43_20196); alcohol dehydrogenase, propanol-preferring: adhA (BN43_31002).
* D-Glucose 1-phosphate <=> alpha-D-Glucose 6-phosphate (R00959, EC 5.4.2.2). Catalysed by phosphoglucomutase: pgm (BN43_60057).

Modules complete in this genome
* Glycolysis, core module involving three-carbon compounds (M00002)
* Gluconeogenesis, oxaloacetate => fructose-6P (M00003)
* Glycolysis (Embden-Meyerhof pathway), glucose => pyruvate (M00001)
* Pyruvate oxidation, pyruvate => acetyl-CoA (M00307)
